Arginine and proline metabolism in Streptococcus pyogenes MGAS1882
Subsystem of 1010840.4 (emmamglass/PATHGENN), a genome-scale metabolic model of Streptococcus pyogenes MGAS1882. It holds 14 reactions and 15 genes.
The model file names no subsystems; reactions are grouped by the subsystem or pathway that their identifiers have in BiGG, VMH, KEGG or MetaCyc, so a group may be only a fragment of its pathway.
Identifiers like car:cauri_1343 are KEGG genes, often of other species, which seem to stand in for this genome's matching genes.

reaction | equation | compartment | EC | gene rule | PMID
rxn00471_c: L-Ornithine Ammonia-Lyase (Cyclizing; L-Proline-Forming) | Ornithine => L-Proline + NH3 | cytosol | 4.3.1.12 | car:cauri_1343 | -
rxn38909_c: 1-pyrroline-5-carboxylate reductase | NADP + L-Proline <=> 1-Pyrroline-5-carboxylate + NADPH + 2 H+ | cytosol | 1.5.1.2 | fpla:A4U99_07255 or stg:MGAS15252_0130 | -
rxn38910_c: 1-pyrroline-5-carboxylate reductase | NAD + L-Proline <=> NADH + 2 H+ + 1-Pyrroline-5-carboxylate | cytosol | 1.5.1.2 | fpla:A4U99_07255 or stg:MGAS15252_0130 | -
rxn00933_c: Proline Racemase | L-Proline => D-Proline | cytosol | 5.1.1.4 | hdi:HDIA_0807 | -
rxn38142_c: 4-Guanidinobutanamide amidohydrolase | 4-Guanidinobutanamide + H2O => 4-Guanidinobutanoate + NH3 | cytosol | 3.5.1.4 | stg:MGAS15252_0730 or vei:Veis_0353 or lagg:B0E33_10030 | -
rxn00855_c: Acetyl-Coa:Putrescine N-Acetyltransferase | Putrescine + Acetyl-CoA => N-Acetylputrescine + CoA + H+ | cytosol | 2.3.1.57 | kpf:IX53_09135 | -
rxn28051_c: Carbamoyl-phosphate:L-ornithine carbamoyltransferase | Ornithine + Carbamoylphosphate => Citrulline + Phosphate + H+ | cytosol | 2.1.3.3 | stg:MGAS15252_1155 | -
rxn38123_c: ATP-L-glutamate 5-phosphotransferase | ATP + L-Glutamate <=> ADP + L-Glutamyl 5-phosphate | cytosol | 2.7.2.11 | stg:MGAS15252_1268 | -
rxn34567_c: Glutamate-5-Semialdehyde Dehydrogenase, Glyoxysome | NADPH + L-Glutamyl 5-phosphate + H+ => NADP + L-Glutamate5-semialdehyde + Phosphate | cytosol | 1.2.1.41 | sph:MGAS10270_Spy1488 or stg:MGAS15252_1267 | -
rxn30397_c: HPROa | trans-4-Hydroxy-L-proline + NAD <=> 3-Hydroxy-L-1-pyrroline-5-carboxylate + NADH + 2 H+ | cytosol | 1.5.1.2 | fpla:A4U99_07255 or stg:MGAS15252_0130 | -
rxn30398_c: L-hydroxyproline dehydrogenase (NADP) | NADP + trans-4-Hydroxy-L-proline <=> NADPH + 2 H+ + 3-Hydroxy-L-1-pyrroline-5-carboxylate | cytosol | 1.5.1.2 | fpla:A4U99_07255 or stg:MGAS15252_0130 | -
rxn01374_c: Creatinine amidohydrolase | Creatinine + H2O <=> Creatine | cytosol | 3.5.2.10 | crs:FQB35_12790 | -
rxn33448_c: ARGININE-DEIMINASE-RXN | L-Arginine + H2O => NH3 + Citrulline | cytosol | 3.5.3.6 | stg:MGAS15252_1157 | -
rxn00002_c: Urea-1-carboxylate amidohydrolase | Allophanate + H2O + 3 H+ => 2 CO2 + 2 NH3 | cytosol | 3.5.1.54 | ndp:E2C04_14660 | -